Folate metabolism in Ruminococcaceae nov ERR1022409
Subsystem of AGORA2 Ruminococcaceae nov ERR1022409, a genome-scale metabolic model of Ruminococcaceae nov ERR1022409, version 2.01. It holds 8 reactions and 8 genes.

1. alkaline phosphatase (Dihydroneopterin) (AKP1), EC 3.1.3.1
   7,8-dihydroneopterin 3-triphosphate(4-) + 3 H2O => Dihydroneopterin + 2 H+ + 3 phosphate  (cytosol)
   Genes: ERR1022409.contigs.RAST.CDS.560 or ERR1022409.contigs.RAST.CDS.1831

2. dihydrofolate reductase (DHFOR2), EC 1.5.1.3
   7,8-Dihydrofolate + NADP+ <=> Folate + NADPH  (cytosol)
   Genes: ERR1022409.contigs.RAST.CDS.539 or ERR1022409.contigs.RAST.CDS.2920

3. Dihydrofolate Reductase (DHFR), EC 1.5.1.3
   7,8-Dihydrofolate + H+ + NADPH <=> NADP+ + 5,6,7,8-Tetrahydrofolate  (cytosol)
   Genes: ERR1022409.contigs.RAST.CDS.539 or ERR1022409.contigs.RAST.CDS.2920

4. Formate-Tetrahydrofolate Ligase (FTHFL), EC 6.3.2.17
   ATP + Formate + 5,6,7,8-Tetrahydrofolate => 10-Formyltetrahydrofolate + ADP + phosphate  (cytosol)
   Genes: ERR1022409.contigs.RAST.CDS.2850

5. Methenyltetrahydrofolate Cyclohydrolase (MTHFC), EC 3.5.4.9
   H2O + 5,10-Methenyltetrahydrofolate <=> 10-Formyltetrahydrofolate + H+  (cytosol)
   Genes: ERR1022409.contigs.RAST.CDS.2850 or (ERR1022409.contigs.RAST.CDS.1966 and ERR1022409.contigs.RAST.CDS.1966)

6. 5-Formethyltetrahydrofolate Cyclo-Ligase (FTHFCL), EC 6.3.3.2
   5-formyltetrahydrofolate(2-) + ATP => ADP + 5,10-Methenyltetrahydrofolate + phosphate  (cytosol)
   Genes: ERR1022409.contigs.RAST.CDS.387

7. Methylenetetrahydrofolate Dehydrogenase (NADP) (MTHFD), EC 1.5.1.5
   5,10-Methylenetetrahydrofolate + NADP+ <=> 5,10-Methenyltetrahydrofolate + NADPH  (cytosol)
   Genes: ERR1022409.contigs.RAST.CDS.1966 and ERR1022409.contigs.RAST.CDS.1966

8. methylenetetrahydrofolate reductase NADPH2 (METFR), EC 1.5.1.20
   5-Methyltetrahydrofolate + NADP+ <=> 2 H+ + 5,10-Methylenetetrahydrofolate + NADPH  (cytosol)
   Genes: ERR1022409.contigs.RAST.CDS.1462

Genes: ERR1022409.contigs.RAST.CDS.560, ERR1022409.contigs.RAST.CDS.1831, ERR1022409.contigs.RAST.CDS.539, ERR1022409.contigs.RAST.CDS.2920, ERR1022409.contigs.RAST.CDS.387, ERR1022409.contigs.RAST.CDS.2850, ERR1022409.contigs.RAST.CDS.1462, ERR1022409.contigs.RAST.CDS.1966